beta-alanine degradation I in Phenylobacterium zucineum
Subsystem of Phenylobacterium-zucineum (paromita98/RECONSTRUCTION-OF-GENOME-SCALE-METABOLIC-MODEL), a genome-scale metabolic model of Phenylobacterium zucineum. It holds 4 reactions and 3 genes.

1. beta-alanine:2-oxoglutarate aminotransferase, EC 2.6.1.120
   2-Oxoglutarate + beta-Alanine ⇌ L-Glutamate + 3-Oxopropanoate  (cytosol)
   KEGG R00908; MetaNetX MNXR95862

2. 3-Oxopropanoate:NAD+ oxidoreductase (decarboxylating, CoA-acetylating), EC 1.2.1.18
   NAD + CoA + 3-Oxopropanoate → CO2 + NADH + Acetyl-CoA  (cytosol)
   Genes: NC_011144_1_202671_204122 or NC_011144_1_2230139_2228661 or NC_011144_1_2827371_2826100
   KEGG R00705; MetaNetX MNXR101665

3. 3-Oxopropanoate:NADP+ oxidoreductase (decarboxylating, CoA-acetylating), EC 1.2.1.18
   NADP + CoA + 3-Oxopropanoate → CO2 + NADPH + Acetyl-CoA  (cytosol)
   Genes: NC_011144_1_202671_204122 or NC_011144_1_2230139_2228661 or NC_011144_1_2827371_2826100
   KEGG R00706; MetaNetX MNXR106650

4. 3-oxopropanoate:NADP+ oxidoreductase (CoA-malonylating), EC 1.2.1.18
   NADP + CoA + 3-Oxopropanoate ⇌ H+ + NADPH + Malonyl-CoA  (cytosol)
   Genes: NC_011144_1_202671_204122 or NC_011144_1_2230139_2228661 or NC_011144_1_2827371_2826100
   KEGG R00740; MetaNetX MNXR106663